quinate degradation I in an organism or community that the file does not name
Subsystem of GCA_000742135.1 (dienerlab/2026_strain_course), a genome-scale metabolic model of an organism or community that the file does not name. It holds 5 reactions and 5 genes.

- Quinate + Pyrroloquinoline-quinone → 5-Dehydroquinate + PQQH2 in the cytosol. Quinate:pyrroloquinoline-quinone 3-oxidoreductase (EC 1.1.5.8), encoded by KN046818_1_2374 or KN046818_1_589.
- 5-Dehydroquinate → H2O + 3-Dehydroshikimate in the cytosol. 3-Dehydroquinate hydro-lyase (EC 4.2.1.10), encoded by KN046818_1_2904 or KN046818_1_530.
- 3-Dehydroshikimate → H2O + Protocatechuate in the cytosol. 3-Dehydroshikimate hydro-lyase (EC 4.2.1.118), encoded by KN046818_1_2510.
- Pyrroloquinoline-quinone + Shikimate → 3-Dehydroshikimate + PQQH2 in the cytosol. Shikimate:pyrroloquinoline-quinone 3-oxidoreductase (EC 1.1.5.8), encoded by KN046818_1_2374 or KN046818_1_589.
- Quinate + C15602 → 5-Dehydroquinate + Reduced quinone in the cytosol. quinate:quinone 3-oxidoreductase (EC 1.1.5.8), encoded by KN046818_1_2374 or KN046818_1_589.